One subsystem of Generated from BioCyc Pathway/Genome Database (bernardnguyen/RetSynth), a genome-scale metabolic model of an organism or community that the file does not name: 3 reactions and 1 gene.

- a glutathione-toxin conjugate + H2O → a [Glu-Cys]-S-conjugate + glycine in the CCO-CYTOSOL. RXN-12532 (EC 3.4.17.-), encoded by AT5G44070.
- a [Glu-Cys]-S-conjugate + H2O → an L-cysteine-S-conjugate + L-glutamate in the CCO-CYTOSOL. RXN-12533 (EC 3.4.13.-), no gene assigned.
- an L-cysteine-S-conjugate + malonyl-CoA → an N-malonyl-L-cysteine-S-conjugate + coenzyme A + H+ in the CCO-CYTOSOL. RXN-12534 (EC 2.3.1.-), no gene assigned.

Subsystem: glutathione-mediated detoxification II